A KEGG organism pathway
Organism: Nanoarchaeum equitans (Prokaryotes > Archaea > Nanobdellota > Nanoarchaeum)
Genes are placed on KEGG's reference pathway by orthology. The organism may not use every step.

[Reactions]
3-Methyl-2-oxobutanoic acid <=> L-Valine. L-Valine + 2-Oxoglutarate <=> 3-Methyl-2-oxobutanoic acid + L-Glutamate (R01214, EC 2.6.1.42). Catalysed by branched-chain amino acid aminotransferase: NEQ190.
(S)-3-Methyl-2-oxopentanoic acid <=> L-Isoleucine. L-Isoleucine + 2-Oxoglutarate <=> (S)-3-Methyl-2-oxopentanoic acid + L-Glutamate (R02199, EC 2.6.1.42). Catalysed by branched-chain amino acid aminotransferase: NEQ190.
N-Succinyl-LL-2,6-diaminoheptanedioate => LL-2,6-Diaminoheptanedioate. N-Succinyl-LL-2,6-diaminoheptanedioate + H2O <=> Succinate + LL-2,6-Diaminoheptanedioate (R02734, EC 3.5.1.18). Catalysed by succinyl-diaminopimelate desuccinylase: NEQ511.
Chorismate <=> Prephenate (R01715, EC 5.4.99.5). Catalysed by chorismate mutase / prephenate dehydratase: NEQ192.
Prephenate => Phenylpyruvate. Prephenate <=> Phenylpyruvate + H2O + CO2 (R01373, EC 4.2.1.51). Catalysed by chorismate mutase / prephenate dehydratase: NEQ192.
L-Arogenate => L-Phenylalanine. L-Arogenate <=> L-Phenylalanine + H2O + CO2 (R00691, EC 4.2.1.51). Catalysed by chorismate mutase / prephenate dehydratase: NEQ192.
L-Leucine <=> 4-Methyl-2-oxopentanoate. L-Leucine + 2-Oxoglutarate <=> 4-Methyl-2-oxopentanoate + L-Glutamate (R01090, EC 2.6.1.42). Catalysed by branched-chain amino acid aminotransferase: NEQ190.

This pathway is Biosynthesis of amino acids - Nanoarchaeum equitans.
KEGG pathway neq01230
Class: Pathway map
